Path2Models BMID000000140284: Lipoic acid metabolism
Organism: Brevundimonas subvibrioides (strain ATCC 15264 / DSM 4735 / LMG 14903 / NBRC 16000 / CB 81)
4 reactions and 2 genes.
The model assigns no subsystems; reactions are grouped by the KEGG pathway of their KEGG reaction, so a group may be only a fragment of its pathway. Arrows are two-way because the pipeline did not curate directions.

1. protein N6-(octanoyl)lysine:sulfur sulfurtransferase (MNXR60506_i), EC 2.8.1.8
   2 5'-deoxyadenosine + 2 L-methionine zwitterion + a [lipoyl-carrier protein] N6-lipoyl-L-lysine ⇌ 2 S-adenosyl-L-methionine + Protein N6-(octanoyl)lysine + 2 a sulfur acceptor  (intracellular)
   Genes: Bresu_2363

2. octanoyl-[acp]:protein N6-octanoyltransferase (MNXR48828_i), EC 2.3.1.181
   apoprotein + octanoyl-[acyl-carrier protein] ⇌ Protein N6-(octanoyl)lysine + holo-[acyl-carrier protein]  (intracellular)
   Genes: Bresu_2395

3. lipoyl-[acp]:protein N6-lipoyltransferase (MNXR60508_i), EC 2.3.1.181
   holo-[acyl-carrier protein] + a [lipoyl-carrier protein] N6-lipoyl-L-lysine ⇌ Lipoyl-[acp] + apoprotein  (intracellular)
   Genes: Bresu_2395

4. octanoyl-[acp]:sulfur sulfurtransferase (MNXR60507_i), EC 2.8.1.8
   2 5'-deoxyadenosine + 2 L-methionine zwitterion + Lipoyl-[acp] ⇌ 2 S-adenosyl-L-methionine + 2 a sulfur acceptor + octanoyl-[acyl-carrier protein]  (intracellular)
   Genes: Bresu_2363